One subsystem of newOryzae (nachonase/corOryzae), a genome-scale metabolic model of an organism or community that the file does not name: 32 reactions and 43 genes.

reaction | equation | compartment | EC | gene rule | PMID
L-alanine:tRNA(Ala) ligase (AMP-forming) | atp + l-alanine + transfer rna -> amp + diphosphate + l-alanyl-trna(ala) | cytosol | 6.1.1.7 | OAory_01044040 | -
L-aspartate:tRNA(Asp) ligase (AMP-forming) | atp + l-aspartate + transfer rna -> amp + diphosphate + l-aspartyl-trna(asp) | cytosol | 6.1.1.12 | OAory_01006810 or OAory_01028600 or OAory_01033190 | -
L-aspartate:tRNA(Asp) ligase (AMP-forming) | atp + l-aspartate + transfer rna -> amp + diphosphate + l-aspartyl-trna(asp) | mitochondria | 6.1.1.12 | OAory_01006810 or OAory_01028600 or OAory_01033190 | -
L-asparagine:tRNA(Asn) ligase (AMP-forming) | atp + l-asparagine + transfer rna -> amp + diphosphate + l-asparaginyl-trna(asn) | mitochondria | 6.1.1.22 | OAory_01003150 | -
L-asparagine:tRNA(Asn) ligase (AMP-forming) | atp + l-asparagine + transfer rna -> amp + diphosphate + l-asparaginyl-trna(asn) | cytosol | 6.1.1.22 | OAory_01108970 | -
Asp-tRNA(Asn):L-glutamine amido-ligase (ADP-forming) | adp + l-asparaginyl-trna(asn) + l-glutamate + phosphate -> atp + h2o + l-glutamine + l-aspartyl-trna(asn) | cytosol | 6.3.5.6 | OAory_01060620 or OAory_01072690 | -
L-glutamine:tRNA(Gln) ligase (AMP-forming) | atp + l-glutamine + transfer rna -> amp + diphosphate + l-glutaminyl-trna(gln) | cytosol | 6.1.1.18 | OAory_01019460 | -
glutamate 5-kinase | atp + l-glutamate -> adp + d-alpha-glutamyl phosphate | cytosol | 2.7.2.11 | OAory_01095000 | -
L-arginine:tRNA(Arg) ligase (AMP-forming) | atp + l-arginine + transfer rna -> amp + diphosphate + l-arginyl-trna(arg) | cytosol | 6.1.1.19 | OAory_01031960 or OAory_01036890 | -
L-proline:tRNA(Pro) ligase (AMP-forming) | atp + l-proline + transfer rna -> amp + diphosphate + l-prolyl-trna(pro) | cytosol | 6.1.1.15 | OAory_01052190 or OAory_01074700 or OAory_01104440 | -
L-cysteine:tRNA(Cys) ligase (AMP-forming) | atp + l-cysteine + transfer rna -> amp + diphosphate + l-cysteinyl-trna(cys) | cytosol | 3.1.1.16, 6.1.1.16 | OAory_01024080 or OAory_01096910 | -
L-glutamate:tRNA(Glu) ligase (AMP-forming) | atp + l-glutamate + transfer rna -> amp + diphosphate + l-glutamyl-trna(glu) | mitochondria | 6.1.1.17 | OAory_01084530 | -
L-glutamate:tRNA(Glu) ligase (AMP-forming) | atp + l-glutamate + transfer rna -> amp + diphosphate + l-glutamyl-trna(glu) | cytosol | 6.1.1.17 | OAory_01082170 or OAory_01091750 | -
L-glutamine:tRNA(Gln) ligase (AMP-forming) | atp + l-glutamine + transfer rna -> amp + diphosphate + l-glutaminyl-trna(gln) | mitochondria | 6.1.1.18 | OAory_01060620 | -
L-serine:tRNA(Ser) ligase (AMP-forming) | atp + l-serine + transfer rna -> amp + diphosphate + l-seryl-trna(ser) | cytosol | 6.1.1.11 | OAory_01007940 or OAory_01047920 | -
glycine:tRNA(Gly) ligase (AMP-forming) | atp + glycine + transfer rna -> amp + diphosphate + glycyl-trna(gly) | cytosol | 6.1.1.14 | OAory_01048220 | -
L-threonine:tRNA(Thr) ligase (AMP-forming) | atp + l-threonine + transfer rna -> amp + diphosphate + l-threonyl-trna(thr) | mitochondria | 6.1.1.3 | OAory_01004690 or OAory_01051900 | -
L-threonine:tRNA(Thr) ligase (AMP-forming) | atp + l-threonine + transfer rna -> amp + diphosphate + l-threonyl-trna(thr) | cytosol | 6.1.1.3 | OAory_01004690 or OAory_01051900 | -
L-histidine:tRNA(His) ligase (AMP-forming) | atp + l-histidine + transfer rna -> amp + diphosphate + l-histidyl-trna(his) | cytosol | 6.1.1.21 | OAory_01051210 | -
L-isoleucine:tRNA(Ile) ligase (AMP-forming) | atp + l-isoleucine + transfer rna -> amp + diphosphate + l-isoleucyl-trna(ile) | cytosol | 6.1.1.5 | OAory_01077060 | -
L-isoleucine:tRNA(Ile) ligase (AMP-forming) | atp + l-isoleucine + transfer rna -> amp + diphosphate + l-isoleucyl-trna(ile) | mitochondria | 6.1.1.5 | OAory_01040030 | -
L-valine:tRNAVal ligase (AMP-forming) | atp + l-valine + transfer rna -> amp + diphosphate + l-valyl-trna(val) | cytosol | 6.1.1.9 | OAory_01008260 | -
L-leucine:tRNA(Leu) ligase (AMP-forming) | atp + l-leucine + transfer rna -> amp + diphosphate + l-leucyl-trna(leu) | cytosol | 6.1.1.4 | OAory_01014720 or OAory_01063420 | -
L-lysine:tRNALys ligase (AMP-forming) | atp + l-lysine + transfer rna -> amp + diphosphate + l-lysyl-trna(lys) | cytosol | 6.1.1.6 | OAory_01059180 or OAory_01064920 | -
L-methionine:tRNAMet ligase (AMP-forming) | atp + l-methionine + transfer rna -> amp + diphosphate + l-methionyl-trna(met) | cytosol | 6.1.1.10 | OAory_01029130 | -
L-methionine:tRNAMet ligase (AMP-forming) | atp + l-methionine + transfer rna -> amp + diphosphate + l-methionyl-trna(met) | mitochondria | 6.1.1.10 | OAory_01029130 | -
L-tyrosine:tRNA(Tyr) ligase (AMP-forming) | atp + l-tyrosine + transfer rna -> amp + diphosphate + l-tyrosyl-trna(tyr) | cytosol | 6.1.1.1 | OAory_01072290 | -
L-tyrosine:tRNA(Tyr) ligase (AMP-forming) | atp + l-tyrosine + transfer rna -> amp + diphosphate + l-tyrosyl-trna(tyr) | mitochondria | 6.1.1.1 | OAory_01028610 | -
L-tryptophan -tRNA(Trp) ligase (AMP-forming) | atp + l-tryptophan + transfer rna -> amp + diphosphate + l-tryptophanyl-trna(trp) | cytosol | 6.1.1.2 | OAory_01020810 or OAory_01076200 | -
L-phenylalanine:tRNA(Ala) ligase (AMP-forming) | atp + l-phenylalanine + transfer rna -> amp + diphosphate + l-phenylalanyl-trna(phe) | cytosol | 6.1.1.20 | (OAory_01035820 and OAory_01070280) or (OAory_01050490 and OAory_01035820 and OAory_01070280) | -
L-tryptophan:tRNA(Trp) ligase (AMP-forming) | atp + l-tryptophan + transfer rna -> amp + diphosphate + l-tryptophanyl-trna(trp) | mitochondria | 6.1.1.2 | OAory_01014320 | -
L-Methionine:tRNAMet ligase (AMP-forming) | atp + l-methionine + trna(met) -> amp + diphosphate + l-methionyl-trna | cytosol | 6.1.1.10 | OAory_01029130 or OAory_01076150 | -

Subsystem: Aminoacyl-tRNA biosynthesis